Microbial metabolism in diverse environments - Macrococcus psychrotolerans
KEGG pathway mpsh01120
Organism: Macrococcus psychrotolerans (Prokaryotes > Bacteria > Bacilli > Macrococcus)
Projected from a reference pathway through KEGG orthologs, so not all of it need apply to this organism.
Only part of this genome's gene assignments is listed here.
Class: Pathway map

## Pentose phosphate pathway (Pentose phosphate cycle) (module M00004, complete in this genome)
1) beta-D-Glucose 6-phosphate <=> D-Glucono-1,5-lactone 6-phosphate. beta-D-Glucose 6-phosphate + NADP+ <=> D-Glucono-1,5-lactone 6-phosphate + NADPH + H+ (R02736, EC 1.1.1.363, 1.1.1.49). Catalysed by glucose-6-phosphate 1-dehydrogenase: zwf (QA539_05970). Alternatively: beta-D-Glucose 6-phosphate + NAD+ <=> D-Glucono-1,5-lactone 6-phosphate + NADH + H+ (R10907, EC 1.1.1.363). Catalysed by glucose-6-phosphate 1-dehydrogenase: zwf.
2) D-Glucono-1,5-lactone 6-phosphate <=> 6-Phospho-D-gluconate. D-Glucono-1,5-lactone 6-phosphate + H2O <=> 6-Phospho-D-gluconate (R02035, EC 3.1.1.31). Catalysed by 6-phosphogluconolactonase: QA539_08830.
3) 6-Phospho-D-gluconate <=> D-Ribulose 5-phosphate. 6-Phospho-D-gluconate + NADP+ <=> D-Ribulose 5-phosphate + CO2 + NADPH + H+ (R01528, EC 1.1.1.44). Catalysed by 6-phosphogluconate dehydrogenase: gndA (QA539_05985). Alternatively: 6-Phospho-D-gluconate + NAD+ <=> D-Ribulose 5-phosphate + CO2 + NADH + H+ (R10221, EC 1.1.1.343). Catalysed by 6-phosphogluconate dehydrogenase: gndA.
4) D-Ribulose 5-phosphate <=> D-Xylulose 5-phosphate (R01529, EC 5.1.3.1). Catalysed by ribulose-phosphate 3-epimerase: rpe (QA539_04465).
5) From the product of step 3: D-Ribulose 5-phosphate <=> D-Ribose 5-phosphate. D-Ribose 5-phosphate <=> D-Ribulose 5-phosphate (R01056, EC 5.3.1.6). Catalysed by ribose 5-phosphate isomerase B: rpiB (QA539_09515).
6) D-Ribose 5-phosphate + D-Xylulose 5-phosphate <=> Sedoheptulose 7-phosphate + D-Glyceraldehyde 3-phosphate. Sedoheptulose 7-phosphate + D-Glyceraldehyde 3-phosphate <=> D-Ribose 5-phosphate + D-Xylulose 5-phosphate (R01641, EC 2.2.1.1). Catalysed by transketolase: tkt (QA539_05100).
7) Sedoheptulose 7-phosphate + D-Glyceraldehyde 3-phosphate <=> D-Erythrose 4-phosphate + D-Fructose 6-phosphate (R08575, EC 2.2.1.2). Catalysed by transaldolase: QA539_07930.
8) D-Erythrose 4-phosphate + D-Xylulose 5-phosphate <=> D-Fructose 6-phosphate + D-Glyceraldehyde 3-phosphate. D-Fructose 6-phosphate + D-Glyceraldehyde 3-phosphate <=> D-Erythrose 4-phosphate + D-Xylulose 5-phosphate (R01067, EC 2.2.1.1). Catalysed by transketolase: tkt.
9) D-Fructose 6-phosphate <=> alpha-D-Glucose 6-phosphate. alpha-D-Glucose 6-phosphate <=> D-Fructose 6-phosphate (R13199, EC 5.3.1.9). Catalysed by glucose-6-phosphate isomerase: QA539_03280.
10) alpha-D-Glucose 6-phosphate <=> beta-D-Glucose 6-phosphate (R02739, EC 5.3.1.9). Catalysed by glucose-6-phosphate isomerase: QA539_03280.

## Formaldehyde assimilation, ribulose monophosphate pathway (module M00345, complete in this genome)
1) D-Ribulose 5-phosphate + Formaldehyde <=> D-arabino-Hex-3-ulose 6-phosphate (R05338, EC 4.1.2.43). Catalysed by 3-hexulose-6-phosphate synthase: hxlA (QA539_00280).
2) D-arabino-Hex-3-ulose 6-phosphate <=> D-Fructose 6-phosphate (R05339, EC 5.3.1.27). Catalysed by 6-phospho-3-hexuloisomerase: hxlB (QA539_00275).
3) D-Fructose 6-phosphate <=> D-Fructose 1,6-bisphosphate. ATP + D-Fructose 6-phosphate <=> ADP + D-Fructose 1,6-bisphosphate (R00756, EC 2.7.1.11). Catalysed by 6-phosphofructokinase 1: pfkA (QA539_07145).
4) D-Fructose 1,6-bisphosphate <=> D-Glyceraldehyde 3-phosphate. D-Fructose 1,6-bisphosphate <=> Glycerone phosphate + D-Glyceraldehyde 3-phosphate (R01068, EC 4.1.2.13). Catalysed by fructose-bisphosphate aldolase, class II: QA539_09570.

## Phosphate acetyltransferase-acetate kinase pathway, acetyl-CoA => acetate (module M00579, complete in this genome)
1) Acetyl-CoA <=> Acetyl phosphate. Acetyl-CoA + Orthophosphate <=> CoA + Acetyl phosphate (R00230, EC 2.3.1.8). Catalysed by phosphate acetyltransferase: pta (QA539_09865).
2) Acetyl phosphate <=> Acetate. ATP + Acetate <=> ADP + Acetyl phosphate (R00315, EC 2.7.2.1). Catalysed by acetate kinase: QA539_07210.

## Reductive pentose phosphate cycle (Calvin cycle) (module M00165, partly present)
1) CO2 + D-Ribulose 1,5-bisphosphate <=> 3-Phospho-D-glycerate. Reaction R00024.
2) 3-Phospho-D-glycerate <=> 3-Phospho-D-glyceroyl phosphate. ATP + 3-Phospho-D-glycerate <=> ADP + 3-Phospho-D-glyceroyl phosphate (R01512, EC 2.7.2.3). Catalysed by phosphoglycerate kinase: QA539_02905.
3) 3-Phospho-D-glyceroyl phosphate <=> D-Glyceraldehyde 3-phosphate. D-Glyceraldehyde 3-phosphate + Orthophosphate + NAD+ <=> 3-Phospho-D-glyceroyl phosphate + NADH + H+ (R01061, EC 1.2.1.12, 1.2.1.59). Catalysed by glyceraldehyde 3-phosphate dehydrogenase (phosphorylating): gap (QA539_02900); glyceraldehyde-3-phosphate dehydrogenase (NAD(P)+) (phosphorylating): QA539_07090. Alternatively: D-Glyceraldehyde 3-phosphate + Orthophosphate + NADP+ <=> 3-Phospho-D-glyceroyl phosphate + NADPH + H+ (R01063, EC 1.2.1.59). Catalysed by glyceraldehyde-3-phosphate dehydrogenase (NAD(P)+) (phosphorylating): QA539_07090.
4) D-Glyceraldehyde 3-phosphate <=> Glycerone phosphate (R01015, EC 5.3.1.1). Catalysed by triosephosphate isomerase (TIM): tpiA (QA539_02910).
5) D-Glyceraldehyde 3-phosphate + Glycerone phosphate <=> D-Fructose 1,6-bisphosphate. Reaction R01068 (QA539_09570), as in step 4 of module M00345.
6) D-Fructose 1,6-bisphosphate <=> D-Fructose 6-phosphate. D-Fructose 1,6-bisphosphate + H2O <=> D-Fructose 6-phosphate + Orthophosphate (R00762, EC 3.1.3.11). Catalysed by fructose-1,6-bisphosphatase II: glpX (QA539_09555).
7) D-Fructose 6-phosphate + D-Glyceraldehyde 3-phosphate <=> D-Erythrose 4-phosphate + D-Xylulose 5-phosphate. Reaction R01067 (tkt), as in step 8 of module M00004.
8) D-Erythrose 4-phosphate + Glycerone phosphate <=> Sedoheptulose 1,7-bisphosphate. Sedoheptulose 1,7-bisphosphate <=> Glycerone phosphate + D-Erythrose 4-phosphate (R01829, EC 4.1.2.13). Catalysed by fructose-bisphosphate aldolase, class II: QA539_09570.
9) From the product of step 7: D-Erythrose 4-phosphate + D-Fructose 6-phosphate <=> Sedoheptulose 7-phosphate + D-Glyceraldehyde 3-phosphate. Reaction R08575 (QA539_07930), as in step 7 of module M00004.
10) From the product of step 8: Sedoheptulose 1,7-bisphosphate <=> Sedoheptulose 7-phosphate. Reaction R01845.
11) Sedoheptulose 7-phosphate + D-Glyceraldehyde 3-phosphate <=> D-Ribose 5-phosphate + D-Xylulose 5-phosphate. Reaction R01641 (tkt), as in step 6 of module M00004.
12) D-Ribose 5-phosphate <=> D-Ribulose 5-phosphate. Reaction R01056 (rpiB), as in step 5 of module M00004.
13) From the product of step 11: D-Xylulose 5-phosphate <=> D-Ribulose 5-phosphate. Reaction R01529 (rpe), as in step 4 of module M00004.
14) D-Ribulose 5-phosphate <=> D-Ribulose 1,5-bisphosphate. Reaction R01523.

## Reductive citrate cycle (Arnon-Buchanan cycle) (module M00173, partly present)
1) Acetyl-CoA <=> Pyruvate. 2 Reduced ferredoxin + Acetyl-CoA + CO2 + 2 H+ <=> 2 Oxidized ferredoxin + Pyruvate + CoA (R01196, EC 1.2.7.11). Catalysed by 2-oxoglutarate/2-oxoacid ferredoxin oxidoreductase subunit alpha: QA539_04860; 2-oxoglutarate/2-oxoacid ferredoxin oxidoreductase subunit beta: QA539_04865.
2) Pyruvate <=> Phosphoenolpyruvate. ATP + Pyruvate + Orthophosphate <=> AMP + Phosphoenolpyruvate + Diphosphate (R00206, EC 2.7.9.1). Catalysed by pyruvate, orthophosphate dikinase: ppdK (QA539_01535).
3) Phosphoenolpyruvate <=> Oxaloacetate. Reaction R00345.
* Alternative to steps 2-3: Pyruvate <=> Oxaloacetate. ATP + Pyruvate + HCO3- <=> ADP + Orthophosphate + Oxaloacetate (R00344, EC 6.4.1.1). Catalysed by pyruvate carboxylase: QA539_04030.
4) Oxaloacetate <=> (S)-Malate. (S)-Malate + NAD+ <=> Oxaloacetate + NADH + H+ (R00342, EC 1.1.1.37). Catalysed by malate dehydrogenase: mdh (QA539_07120).
5) (S)-Malate <=> Fumarate. (S)-Malate <=> Fumarate + H2O (R01082, EC 4.2.1.2). Catalysed by fumarate hydratase, class II: fumC (QA539_08240).
6) Fumarate <=> Succinate. Quinone + Succinate <=> Hydroquinone + Fumarate (R02164, EC 1.3.5.1). Catalysed by succinate dehydrogenase flavoprotein subunit: sdhA (QA539_06900); succinate dehydrogenase iron-sulfur subunit: sdhB (QA539_06895).
7) Succinate <=> Succinyl-CoA. ATP + Succinate + CoA <=> ADP + Orthophosphate + Succinyl-CoA (R00405, EC 6.2.1.5). Catalysed by succinyl-CoA synthetase alpha subunit: sucD (QA539_04620); succinyl-CoA synthetase beta subunit: sucC (QA539_04615).
8) Succinyl-CoA <=> 2-Oxoglutarate. 2 Reduced ferredoxin + Succinyl-CoA + CO2 + 2 H+ <=> 2 Oxidized ferredoxin + 2-Oxoglutarate + CoA (R01197, EC 1.2.7.11, 1.2.7.3). Catalysed by 2-oxoglutarate/2-oxoacid ferredoxin oxidoreductase subunit alpha: QA539_04860; 2-oxoglutarate/2-oxoacid ferredoxin oxidoreductase subunit beta: QA539_04865.
9) 2-Oxoglutarate <=> Isocitrate. Isocitrate + NADP+ <=> 2-Oxoglutarate + CO2 + NADPH + H+ (R00267, EC 1.1.1.42). Catalysed by isocitrate dehydrogenase: icd (QA539_07125).
10) Isocitrate <=> cis-Aconitate. Isocitrate <=> cis-Aconitate + H2O (R01900, EC 4.2.1.3). Catalysed by aconitate hydratase A / 2-methylisocitrate dehydratase: acnA (QA539_05165).
11) cis-Aconitate <=> Citrate. Citrate <=> cis-Aconitate + H2O (R01325, EC 4.2.1.3). Catalysed by aconitate hydratase A / 2-methylisocitrate dehydratase: acnA.
12) Citrate <=> (3S)-Citryl-CoA. Reaction R01322.
13) (3S)-Citryl-CoA <=> Oxaloacetate + Acetyl-CoA. Reaction R00354.

## Methylcitrate cycle (module M00982, partly present)
1) Oxaloacetate + Propanoyl-CoA <=> 2-Methylcitrate. 2-Methylcitrate + CoA <=> Propanoyl-CoA + Oxaloacetate + H2O (R00931, EC 2.3.3.5). Catalysed by 2-methylcitrate synthase: QA539_07130.
2) 2-Methylcitrate <=> 2-Methyl-trans-aconitate. Reaction R11263.
3) 2-Methyl-trans-aconitate <=> (Z)-But-2-ene-1,2,3-tricarboxylate. Reaction R11264.
4) (Z)-But-2-ene-1,2,3-tricarboxylate <=> (2S,3R)-3-Hydroxybutane-1,2,3-tricarboxylate. (2S,3R)-3-Hydroxybutane-1,2,3-tricarboxylate <=> (Z)-But-2-ene-1,2,3-tricarboxylate + H2O (R04425, EC 4.2.1.99). Catalysed by aconitate hydratase A / 2-methylisocitrate dehydratase: acnA.
5) (2S,3R)-3-Hydroxybutane-1,2,3-tricarboxylate <=> Succinate. Reaction R00409.
6) Succinate <=> Fumarate. Reaction R02164 (sdhA, sdhB), as in step 6 of module M00173.
7) Fumarate <=> (S)-Malate. Reaction R01082 (fumC), as in step 5 of module M00173.
8) (S)-Malate <=> Oxaloacetate. Reaction R00342 (mdh), as in step 4 of module M00173. Alternatively: (S)-Malate + Quinone <=> Oxaloacetate + Hydroquinone (R00361, EC 1.1.5.4). Catalysed by malate dehydrogenase (quinone): lqo (QA539_02055), mqo (QA539_02205).

## Assimilatory nitrate reduction, nitrate => ammonia (module M00531, partly present)
1) Nitrate <=> Nitrite. Nitrite + Acceptor + H2O <=> Nitrate + Reduced acceptor (R00798, EC 1.7.99.-). Catalysed by nitrate reductase / nitrite oxidoreductase, alpha subunit: QA539_00785; nitrate reductase / nitrite oxidoreductase, beta subunit: narH (QA539_00790); nitrate reductase gamma subunit: narI (QA539_00800).
2) Nitrite <=> Ammonia. Ammonia + 3 NAD+ + 2 H2O <=> Nitrite + 3 NADH + 3 H+ (R00787, EC 1.7.1.4). Catalysed by nitrite reductase [NAD(P)H] small subunit: nirD (QA539_07010); nitrite reductase [NAD(P)H] large subunit: nirB (QA539_07015). Alternatively: Ammonia + 3 NADP+ + 2 H2O <=> Nitrite + 3 NADPH + 3 H+ (R00789, EC 1.7.1.4). Catalysed by nitrite reductase [NAD(P)H] small subunit: nirD; nitrite reductase [NAD(P)H] large subunit: nirB.

## Further reactions
* Acetyl-CoA <=> Malonyl-CoA. ATP + Acetyl-CoA + HCO3- <=> ADP + Orthophosphate + Malonyl-CoA (R00742, EC 6.4.1.2). Catalysed by acetyl-CoA carboxylase, biotin carboxylase subunit: accC (QA539_06070), accC (QA539_07900); acetyl-CoA carboxylase carboxyl transferase subunit alpha: accA (QA539_07150); acetyl-CoA carboxylase carboxyl transferase subunit beta: accD (QA539_07155).
* Catechol <=> 2-Hydroxymuconate semialdehyde. Catechol + Oxygen <=> 2-Hydroxymuconate semialdehyde (R00816, EC 1.13.11.2). Catalysed by catechol 2,3-dioxygenase: QA539_09195.
* 2-Hydroxymuconate <=> gamma-Oxalocrotonate (R03966, EC 5.3.2.6). Catalysed by 4-oxalocrotonate tautomerase: QA539_05230.
* 4-Methylcatechol <=> 2-Hydroxy-5-methyl-cis,cis-muconic semialdehyde. 4-Methylcatechol + Oxygen <=> 2-Hydroxy-5-methyl-cis,cis-muconic semialdehyde (R05295, EC 1.13.11.2). Catalysed by catechol 2,3-dioxygenase: QA539_09195.
* 2-Hydroxy-5-methyl-cis,cis-muconate <=> 2-Oxo-5-methyl-cis-muconate (R05389, EC 5.3.2.6). Catalysed by 4-oxalocrotonate tautomerase: QA539_05230.
* Oxaloacetate + Acetyl-CoA <=> Citrate. Citrate + CoA <=> Acetyl-CoA + H2O + Oxaloacetate (R00351, EC 2.3.3.5). Catalysed by 2-methylcitrate synthase: QA539_07130.
* Isocitrate <=> Oxalosuccinate. Isocitrate + NADP+ <=> Oxalosuccinate + NADPH + H+ (R01899, EC 1.1.1.42). Catalysed by isocitrate dehydrogenase: icd.
* Oxalosuccinate <=> 2-Oxoglutarate. Oxalosuccinate <=> 2-Oxoglutarate + CO2 (R00268, EC 1.1.1.42). Catalysed by isocitrate dehydrogenase: icd.
* 5-Oxopentanoate <=> Glutarate. 5-Oxopentanoate + NAD+ + H2O <=> Glutarate + NADH + H+ (R02401, EC 1.2.1.20). Catalysed by succinate-semialdehyde dehydrogenase / glutarate-semialdehyde dehydrogenase: QA539_00895.
* Glycine <=> L-Serine. 5,10-Methylenetetrahydrofolate + Glycine + H2O <=> Tetrahydrofolate + L-Serine (R00945, EC 2.1.2.1). Catalysed by glycine hydroxymethyltransferase: glyA (QA539_09505).
* D-Glycerate <=> 2-Phospho-D-glycerate. D-Glycerate + ATP <=> 2-Phospho-D-glycerate + ADP (R08572, EC 2.7.1.165). Catalysed by glycerate 2-kinase: QA539_02735.
* 2-Phospho-D-glycerate <=> Phosphoenolpyruvate. 2-Phospho-D-glycerate <=> Phosphoenolpyruvate + H2O (R00658, EC 4.2.1.11). Catalysed by enolase 1/2/3: eno (QA539_02920).
* (3S)-3-Hydroxyadipyl-CoA <=> 3-Oxoadipyl-CoA. (3S)-3-Hydroxyadipyl-CoA + NAD+ <=> 3-Oxoadipyl-CoA + NADH + H+ (R06941, EC 1.1.1.157). Catalysed by 3-hydroxybutyryl-CoA dehydrogenase: QA539_00390.
* Acetate <=> Acetyl-CoA. ATP + Acetate + CoA <=> AMP + Diphosphate + Acetyl-CoA (R00235, EC 6.2.1.1). Catalysed by acetyl-CoA synthetase: acsA (QA539_07335).
* Formate + Tetrahydrofolate <=> 10-Formyltetrahydrofolate. Tetrahydrofolate + Formate + ATP <=> ADP + Orthophosphate + 10-Formyltetrahydrofolate (R00943, EC 6.3.4.3). Catalysed by formate--tetrahydrofolate ligase: QA539_07330.
* 10-Formyltetrahydrofolate <=> 5,10-Methenyltetrahydrofolate. 5,10-Methenyltetrahydrofolate + H2O <=> 10-Formyltetrahydrofolate + H+ (R01655, EC 3.5.4.9). Catalysed by methylenetetrahydrofolate dehydrogenase (NADP+) / methenyltetrahydrofolate cyclohydrolase: folD (QA539_03775).
* 5,10-Methenyltetrahydrofolate <=> 5,10-Methylenetetrahydrofolate. 5,10-Methylenetetrahydrofolate + NADP+ <=> 5,10-Methenyltetrahydrofolate + NADPH (R01220, EC 1.5.1.5). Catalysed by methylenetetrahydrofolate dehydrogenase (NADP+) / methenyltetrahydrofolate cyclohydrolase: folD.
* 5,10-Methylenetetrahydrofolate <=> 5-Methyltetrahydrofolate. 5-Methyltetrahydrofolate + NAD+ <=> 5,10-Methylenetetrahydrofolate + NADH + H+ (R07168, EC 1.5.1.54). Catalysed by methionine synthase / methylenetetrahydrofolate reductase (NADH): QA539_10635.
* (2R)-3-Sulfolactate <=> 3-Sulfopyruvate. (2R)-3-Sulfolactate + NAD+ <=> 3-Sulfopyruvate + NADH + H+ (R07136, EC 1.1.1.37). Catalysed by malate dehydrogenase: mdh.
* L-Aspartate <=> 4-Phospho-L-aspartate. ATP + L-Aspartate <=> ADP + 4-Phospho-L-aspartate (R00480, EC 2.7.2.4). Catalysed by aspartate kinase: QA539_05005, QA539_05400.
* 4-Phospho-L-aspartate <=> L-Aspartate 4-semialdehyde. L-Aspartate 4-semialdehyde + Orthophosphate + NADP+ <=> 4-Phospho-L-aspartate + NADPH + H+ (R02291, EC 1.2.1.11). Catalysed by aspartate-semialdehyde dehydrogenase: QA539_05405.
* Oxaloacetate <=> Phosphoenolpyruvate. ATP + Oxaloacetate <=> ADP + Phosphoenolpyruvate + CO2 (R00341, EC 4.1.1.49). Catalysed by phosphoenolpyruvate carboxykinase (ATP): pckA (QA539_07965).
* Nitrate <=> Nitrite. Nitrate + Hydroquinone <=> Nitrite + Quinone + H2O (R09497, EC 1.7.5.1). Catalysed by nitrate reductase / nitrite oxidoreductase, alpha subunit: QA539_00785; nitrate reductase / nitrite oxidoreductase, beta subunit: narH; nitrate reductase gamma subunit: narI.
* Acetaldehyde <=> Acetate. Acetaldehyde + NAD+ + H2O <=> Acetate + NADH + H+ (R00710, EC 1.2.1.3). Catalysed by aldehyde dehydrogenase (NAD+): QA539_02225.
* Pyruvate <=> Phosphoenolpyruvate. ATP + Pyruvate <=> ADP + Phosphoenolpyruvate (R00200, EC 2.7.1.40). Catalysed by pyruvate kinase: pyk (QA539_07140).
* Pyruvate <=> Acetyl-CoA. Pyruvate + CoA + NAD+ <=> Acetyl-CoA + CO2 + NADH + H+ (R00209, EC 1.2.1.104). Catalysed by pyruvate dehydrogenase E1 component subunit alpha: pdhA (QA539_03920); pyruvate dehydrogenase E1 component subunit beta: QA539_03925; dihydrolipoyl dehydrogenase: lpdA (QA539_01590), lpdA (QA539_03935); pyruvate dehydrogenase E2 component (dihydrolipoyllysine-residue acetyltransferase): QA539_01605, QA539_03930.
* Pyruvate <=> Acetyl-CoA. Acetyl-CoA + Formate <=> CoA + Pyruvate (R00212, EC 2.3.1.54). Catalysed by formate C-acetyltransferase: pflB (QA539_02440).
* Succinate semialdehyde <=> Succinate. Succinate semialdehyde + NAD+ + H2O <=> Succinate + NADH + H+ (R00713, EC 1.2.1.16). Catalysed by succinate-semialdehyde dehydrogenase / glutarate-semialdehyde dehydrogenase: QA539_00895.
* Succinate semialdehyde <=> Succinate. Succinate semialdehyde + NADP+ + H2O <=> Succinate + NADPH + H+ (R00714, EC 1.2.1.16, 1.2.1.79). Catalysed by succinate-semialdehyde dehydrogenase / glutarate-semialdehyde dehydrogenase: QA539_00895.
* (S)-3-Hydroxybutanoyl-CoA <=> Acetoacetyl-CoA. (S)-3-Hydroxybutanoyl-CoA + NADP+ <=> Acetoacetyl-CoA + NADPH + H+ (R01976, EC 1.1.1.157). Catalysed by 3-hydroxybutyryl-CoA dehydrogenase: QA539_00390.
* L-Glutamate <=> 2-Oxoglutarate. L-Glutamate + NAD+ + H2O <=> 2-Oxoglutarate + Ammonia + NADH + H+ (R00243, EC 1.4.1.2). Catalysed by glutamate dehydrogenase: QA539_03245.
* 2-Oxoglutarate <=> Succinyl-CoA. 2-Oxoglutarate + CoA + NAD+ <=> Succinyl-CoA + CO2 + NADH + H+ (R08549, EC 1.2.1.105). Catalysed by 2-oxoglutarate dehydrogenase E1 component: QA539_05495; dihydrolipoyl dehydrogenase: lpdA; 2-oxoglutarate dehydrogenase E2 component (dihydrolipoamide succinyltransferase): odhB (QA539_05490).
* L-Glutamyl-tRNA(Glu) <=> (S)-4-Amino-5-oxopentanoate. L-Glutamyl-tRNA(Glu) + NADPH + H+ <=> (S)-4-Amino-5-oxopentanoate + tRNA(Glu) + NADP+ (R04109, EC 1.2.1.70). Catalysed by glutamyl-tRNA reductase: hemA (QA539_06835).
* (S)-4-Amino-5-oxopentanoate <=> 5-Aminolevulinate. 5-Aminolevulinate <=> (S)-4-Amino-5-oxopentanoate (R02272, EC 5.4.3.8). Catalysed by glutamate-1-semialdehyde 2,1-aminomutase: hemL (QA539_06810), QA539_08455.
* 5-Aminolevulinate <=> Porphobilinogen. 2 5-Aminolevulinate <=> Porphobilinogen + 2 H2O (R00036, EC 4.2.1.24). Catalysed by porphobilinogen synthase: hemB (QA539_06815).
* Porphobilinogen <=> Hydroxymethylbilane. 4 Porphobilinogen + H2O <=> Hydroxymethylbilane + 4 Ammonia (R00084, EC 2.5.1.61). Catalysed by hydroxymethylbilane synthase: hemC (QA539_06825).
* Hydroxymethylbilane <=> Uroporphyrinogen III. Hydroxymethylbilane <=> Uroporphyrinogen III + H2O (R03165, EC 4.2.1.75). Catalysed by uroporphyrinogen-III synthase: QA539_06820.
* Uroporphyrinogen III <=> Precorrin 2. 2 S-Adenosyl-L-methionine + Uroporphyrinogen III <=> 2 S-Adenosyl-L-homocysteine + Precorrin 2 (R03194, EC 2.1.1.107). Catalysed by uroporphyrin-III C-methyltransferase: cobA (QA539_07005).
* D-Ribose 5-phosphate <=> 5-Phospho-alpha-D-ribose 1-diphosphate. ATP + D-Ribose 5-phosphate <=> AMP + 5-Phospho-alpha-D-ribose 1-diphosphate (R01049, EC 2.7.6.1). Catalysed by ribose-phosphate pyrophosphokinase: QA539_10330.
* L-Serine <=> O-Acetyl-L-serine. L-Serine + Acetyl-CoA <=> O-Acetyl-L-serine + CoA (R00586, EC 2.3.1.30). Catalysed by serine O-acetyltransferase: cysE (QA539_10100).
* Hydrogen sulfide + O-Acetyl-L-serine <=> Acetate + L-Cysteine. O-Acetyl-L-serine + Hydrogen sulfide <=> L-Cysteine + Acetate (R00897, EC 2.5.1.47). Catalysed by cysteine synthase: cysK (QA539_10265).
* L-Serine <=> 5,10-Methylenetetrahydromethanopterin. L-Serine + 5,6,7,8-Tetrahydromethanopterin <=> 5,10-Methylenetetrahydromethanopterin + Glycine + H2O (R09099, EC 2.1.2.1). Catalysed by glycine hydroxymethyltransferase: glyA.
* 2-Phospho-D-glycerate <=> 3-Phospho-D-glycerate (R01518, EC 5.4.2.12). Catalysed by 2,3-bisphosphoglycerate-independent phosphoglycerate mutase: gpmI (QA539_02915).
* alpha-D-Glucose 6-phosphate <=> beta-D-Fructose 6-phosphate (R02740, EC 5.3.1.9). Catalysed by glucose-6-phosphate isomerase: QA539_03280.
* Formate <=> CO2. Formate + NAD+ <=> H+ + CO2 + NADH (R00519, EC 1.17.1.9). Catalysed by formate dehydrogenase major subunit: fdhF (QA539_03980).
* 2,3-Dihydroxytoluene <=> 2-Hydroxy-6-keto-2,4-heptadienoate. 2,3-Dihydroxytoluene + Oxygen <=> 2-Hydroxy-6-keto-2,4-heptadienoate (R04089, EC 1.13.11.2). Catalysed by catechol 2,3-dioxygenase: QA539_09195.
* S-(Hydroxymethyl)glutathione <=> S-Formylglutathione. S-(Hydroxymethyl)glutathione + NAD+ <=> S-Formylglutathione + NADH + H+ (R06983, EC 1.1.1.284). Catalysed by S-(hydroxymethyl)glutathione dehydrogenase / alcohol dehydrogenase: QA539_07720.
* D-Gluconic acid <=> 6-Phospho-D-gluconate. ATP + D-Gluconic acid <=> ADP + 6-Phospho-D-gluconate (R01737, EC 2.7.1.12). Catalysed by gluconokinase: gntK (QA539_02305).
* L-Aspartate 4-semialdehyde <=> (2S,4S)-4-Hydroxy-2,3,4,5-tetrahydrodipicolinate. L-Aspartate 4-semialdehyde + Pyruvate <=> (2S,4S)-4-Hydroxy-2,3,4,5-tetrahydrodipicolinate + H2O (R10147, EC 4.3.3.7). Catalysed by 4-hydroxy-tetrahydrodipicolinate synthase: dapA (QA539_05410).
* Ammonia <=> L-Glutamine. ATP + L-Glutamate + Ammonia <=> ADP + Orthophosphate + L-Glutamine (R00253, EC 6.3.1.2). Catalysed by glutamine synthetase: glnA (QA539_04975).
* 3'-Phosphoadenylyl sulfate <=> Adenylyl sulfate. 3'-Phosphoadenylyl sulfate + H2O <=> Adenylyl sulfate + Orthophosphate (R00508, EC 3.1.3.7). Catalysed by bifunctional oligoribonuclease and PAP phosphatase NrnA: QA539_07170.
* Hydrogen sulfide <=> Polysulfide. n Hydrogen sulfide + n Quinone <=> Polysulfide + n Hydroquinone (R10152, EC 1.8.5.4). Catalysed by sulfide:quinone oxidoreductase: QA539_01330.
* D-Glucose 1-phosphate <=> UDP-glucose. UTP + D-Glucose 1-phosphate <=> Diphosphate + UDP-glucose (R00289, EC 2.7.7.9). Catalysed by UTP--glucose-1-phosphate uridylyltransferase: galU (QA539_03545).
* (R)-Lactate <=> Pyruvate. (R)-Lactate + NAD+ <=> Pyruvate + NADH + H+ (R00704, EC 1.1.1.28). Catalysed by D-lactate dehydrogenase: QA539_00445.
* Ethanol <=> Acetaldehyde. Ethanol + NAD+ <=> Acetaldehyde + NADH + H+ (R00754, EC 1.1.1.1). Catalysed by S-(hydroxymethyl)glutathione dehydrogenase / alcohol dehydrogenase: QA539_07720.
* D-Fructose 1-phosphate <=> Glycerone phosphate. D-Fructose 1-phosphate <=> Glycerone phosphate + D-Glyceraldehyde (R02568, EC 4.1.2.13). Catalysed by fructose-bisphosphate aldolase, class II: QA539_09570.
* beta-D-Glucose <=> D-Glucono-1,5-lactone. beta-D-Glucose + NAD+ <=> D-Glucono-1,5-lactone + NADH + H+ (R01520, EC 1.1.1.47). Catalysed by glucose 1-dehydrogenase: QA539_01060, QA539_08665.
* beta-D-Glucose <=> D-Glucono-1,5-lactone. beta-D-Glucose + NADP+ <=> D-Glucono-1,5-lactone + NADPH + H+ (R01521, EC 1.1.1.47). Catalysed by glucose 1-dehydrogenase: QA539_01060, QA539_08665.
* beta-D-Glucose <=> beta-D-Glucose 6-phosphate. ATP + beta-D-Glucose <=> ADP + beta-D-Glucose 6-phosphate (R01600, EC 2.7.1.2). Catalysed by glucokinase: QA539_06195.
* alpha-D-Glucose <=> alpha-D-Glucose 6-phosphate. ATP + alpha-D-Glucose <=> ADP + alpha-D-Glucose 6-phosphate (R01786, EC 2.7.1.2). Catalysed by glucokinase: QA539_06195.
* D-Glucose 1-phosphate <=> alpha-D-Glucose 6-phosphate (R00959, EC 5.4.2.2). Catalysed by phosphoglucomutase: QA539_04310.
* Benzoyl phosphate <=> Benzoate. Benzoyl phosphate + H2O <=> Benzoate + Orthophosphate (R01421, EC 3.6.1.7). Catalysed by acylphosphatase: QA539_05450.
* L-Homoserine <=> O-Phospho-L-homoserine. ATP + L-Homoserine <=> ADP + O-Phospho-L-homoserine (R01771, EC 2.7.1.39). Catalysed by homoserine kinase: thrB (QA539_05020).
* O-Phospho-L-homoserine <=> L-Threonine. O-Phospho-L-homoserine + H2O <=> L-Threonine + Orthophosphate (R01466, EC 4.2.3.1). Catalysed by threonine synthase: thrC (QA539_05015).
* L-Homoserine <=> L-Aspartate 4-semialdehyde. L-Homoserine + NAD+ <=> L-Aspartate 4-semialdehyde + NADH + H+ (R01773, EC 1.1.1.3). Catalysed by homoserine dehydrogenase: QA539_05010.
* L-Homoserine <=> L-Aspartate 4-semialdehyde. L-Homoserine + NADP+ <=> L-Aspartate 4-semialdehyde + NADPH + H+ (R01775, EC 1.1.1.3). Catalysed by homoserine dehydrogenase: QA539_05010.
* L-Homoserine <=> O-Succinyl-L-homoserine. Succinyl-CoA + L-Homoserine <=> CoA + O-Succinyl-L-homoserine (R01777, EC 2.3.1.46). Catalysed by homoserine O-succinyltransferase/O-acetyltransferase: QA539_00395.
* (S)-Lactate <=> Pyruvate. (S)-Lactate + NAD+ <=> Pyruvate + NADH + H+ (R00703, EC 1.1.1.27). Catalysed by L-lactate dehydrogenase: QA539_00935, QA539_01355.
* N-Succinyl-LL-2,6-diaminoheptanedioate <=> LL-2,6-Diaminoheptanedioate. N-Succinyl-LL-2,6-diaminoheptanedioate + H2O <=> Succinate + LL-2,6-Diaminoheptanedioate (R02734, EC 3.5.1.18). Catalysed by succinyl-diaminopimelate desuccinylase: QA539_02065, pepV (QA539_07445).
* meso-2,6-Diaminoheptanedioate <=> L-Lysine. meso-2,6-Diaminoheptanedioate <=> L-Lysine + CO2 (R00451, EC 4.1.1.20). Catalysed by diaminopimelate decarboxylase: lysA (QA539_05435).
* D-Fructose <=> D-Fructose 1-phosphate. Protein N(pi)-phospho-L-histidine + D-Fructose <=> Protein histidine + D-Fructose 1-phosphate (R03232, EC 2.7.1.202). Catalysed by fructose PTS system EIIBC or EIIC component: QA539_02545.
* D-Allose 6-phosphate <=> D-Allulose 6-phosphate (R09030, EC 5.3.1.6). Catalysed by ribose 5-phosphate isomerase B: rpiB.
* 2,3,4,5-Tetrahydrodipicolinate <=> (2S,4S)-4-Hydroxy-2,3,4,5-tetrahydrodipicolinate. 2,3,4,5-Tetrahydrodipicolinate + NAD+ + H2O <=> (2S,4S)-4-Hydroxy-2,3,4,5-tetrahydrodipicolinate + NADH + H+ (R04198, EC 1.17.1.8). Catalysed by 4-hydroxy-tetrahydrodipicolinate reductase: dapB (QA539_05415).
* 2,3,4,5-Tetrahydrodipicolinate <=> (2S,4S)-4-Hydroxy-2,3,4,5-tetrahydrodipicolinate. 2,3,4,5-Tetrahydrodipicolinate + NADP+ + H2O <=> (2S,4S)-4-Hydroxy-2,3,4,5-tetrahydrodipicolinate + NADPH + H+ (R04199, EC 1.17.1.8). Catalysed by 4-hydroxy-tetrahydrodipicolinate reductase: dapB.
* 3-Sulfocatechol <=> 2-Hydroxymuconate. 3-Sulfocatechol + Oxygen + H2O <=> 2-Hydroxymuconate + Sulfite (R07795, EC 1.13.11.2). Catalysed by catechol 2,3-dioxygenase: QA539_09195.
* Chloroacetaldehyde <=> Chloroacetic acid. Chloroacetaldehyde + NAD+ + H2O <=> Chloroacetic acid + NADH + H+ (R05286, EC 1.2.1.3). Catalysed by aldehyde dehydrogenase (NAD+): QA539_02225.
* Chloroacetic acid <=> Glycolate. Chloroacetic acid + H2O <=> Glycolate + Hydrochloric acid (R05287, EC 3.8.1.2). Catalysed by 2-haloacid dehalogenase: QA539_07525.
* trans-3-Chloro-2-propene-1-ol <=> trans-3-Chloroallyl aldehyde. trans-3-Chloro-2-propene-1-ol + NAD+ <=> trans-3-Chloroallyl aldehyde + NADH + H+ (R05233, EC 1.1.1.1). Catalysed by S-(hydroxymethyl)glutathione dehydrogenase / alcohol dehydrogenase: QA539_07720.
* trans-3-Chloroallyl aldehyde <=> trans-3-Chloroacrylic acid. trans-3-Chloroallyl aldehyde + H2O <=> trans-3-Chloroacrylic acid + 2 H+ (R05237, EC 1.2.1.3). Catalysed by aldehyde dehydrogenase (NAD+): QA539_02225.
* cis-3-Chloro-2-propene-1-ol <=> cis-3-Chloroallyl aldehyde. cis-3-Chloro-2-propene-1-ol + NAD+ <=> cis-3-Chloroallyl aldehyde + NADH + H+ (R05234, EC 1.1.1.1). Catalysed by S-(hydroxymethyl)glutathione dehydrogenase / alcohol dehydrogenase: QA539_07720.
* cis-3-Chloroallyl aldehyde <=> cis-3-Chloroacrylic acid. cis-3-Chloroallyl aldehyde + H2O <=> cis-3-Chloroacrylic acid + 2 H+ (R05238, EC 1.2.1.3). Catalysed by aldehyde dehydrogenase (NAD+): QA539_02225.
* 3-Vinylcatechol <=> 2-Hydroxy-6-oxoocta-2,4,7-trienoate. 3-Vinylcatechol + Oxygen <=> 2-Hydroxy-6-oxoocta-2,4,7-trienoate (R05404, EC 1.13.11.2). Catalysed by catechol 2,3-dioxygenase: QA539_09195.
* 4-Chlorocatechol <=> 5-Chloro-2-hydroxymuconic semialdehyde. 4-Chlorocatechol + Oxygen <=> 5-Chloro-2-hydroxymuconic semialdehyde (R05406, EC 1.13.11.2). Catalysed by catechol 2,3-dioxygenase: QA539_09195.
* 1-Hydroxymethylnaphthalene <=> 1-Naphthaldehyde. 1-Hydroxymethylnaphthalene + NAD+ <=> 1-Naphthaldehyde + NADH + H+ (R06917, EC 1.1.1.1). Catalysed by S-(hydroxymethyl)glutathione dehydrogenase / alcohol dehydrogenase: QA539_07720.
* (2-Naphthyl)methanol <=> 2-Naphthaldehyde. (2-Naphthyl)methanol + NAD+ <=> 2-Naphthaldehyde + NADH + H+ (R06927, EC 1.1.1.1). Catalysed by S-(hydroxymethyl)glutathione dehydrogenase / alcohol dehydrogenase: QA539_07720.

## Modules complete in this genome
* Formaldehyde assimilation, ribulose monophosphate pathway (M00345)
* Pentose phosphate pathway (Pentose phosphate cycle) (M00004)
* Pentose phosphate pathway, oxidative phase, glucose-6P => ribulose-5P (M00006)
* Pentose phosphate pathway, non-oxidative phase, fructose-6P => ribose-5P (M00007)
* Phosphate acetyltransferase-acetate kinase pathway, acetyl-CoA => acetate (M00579)
